Oleic Acid Oxidation (SMP0474018)

Organism: Escherichia coli IHE3034
Category: Metabolite Pathway / Metabolic
Propagated by homology from SMP0002039

Summary:
The process of oleic acid B-oxidation starts with a 2-trans,5-cis-tetradecadienoyl-CoA that can be either be processed by an enoyl-CoA hydratase by interacting with a water molecules resulting in a 3-hydroxy-5-cis-tetradecenoyl-CoA, which can be oxidized in the fatty acid beta-oxidation. On the other hand 2-trans,5-cis-tetradecadienoyl-CoA can become a 3-trans,5-cis-tetradecadienoyl-CoA through a isomerase. This results interact with a water molecule through a acyl-CoA thioesterase resulting in a hydrogen ion, a coenzyme A and a 3,5-tetradecadienoate

References:
PMID 19165319, PMID 19684132, PMID 9278503, PMID 16738553